One subsystem of Shewanella_SEED_model (YongNie-PKU/GSMM-models), a genome-scale metabolic model of an organism or community that the file does not name: 3 reactions and 4 genes.
The model file names no subsystems; reactions are grouped by the subsystem or pathway that their identifiers have in BiGG, VMH, KEGG or MetaCyc, so a group may be only a fragment of its pathway.

1. galactarate hydro lyase 5 dehydro 4 deoxy D glucarate forming, EC 4.2.1.42
   D-Mucic acid => H2O + 5-Dehydro-4-deoxy-D-glucarate  (cytosol_0)
   Genes: ABI40949.1 or ABI38397.1

2. L-Arabinonate hydro-lyase, EC 4.2.1.25
   L-Arabinonate => H2O + 2-Dehydro-3-deoxy-L-pentonate  (cytosol_0)
   Genes: ABI39056.1

3. rxn07493, EC 2.7.7.-, 2.7.7.69
   Phosphate + H+ + GDP-L-galactose <=> GDP + L-Galactose 1-phosphate  (cytosol_0)
   Genes: ABI39968.1

Subsystem: Ascorbate and aldarate metabolism